De Novo Triacylglycerol Biosynthesis TG(20:0/a-17:0/12:0) (SMP0140615, PW142283)

Organism: Mus musculus
Category: Metabolite Pathway / Metabolic
Propagated by homology from PW034886

Summary:
A triglyceride (TG, triacylglycerol, TAG, or triacylglyceride) is an ester derived from glycerol and three fatty acids. Triglycerides are the main constituents of body fat in humans and other animals, as well as vegetable fat. They are also present in the blood to enable the bidirectional transference of adipose fat and blood glucose from the liver, and are a major component of human skin oils. (Wikipedia) De novo biosynthesis of triglycerides is also known as the phosphatidic acid pathway, and it is mainly associated with the liver and adipose tissue. All membrane-localized enzymes are coloured dark green in the image. First, dihydroxyacetone phosphate (or glycerone phosphate) from glycolysis is used by the cytosolic enzyme glycerol-3-phosphate dehydrogenase [NAD(+)] to synthesize sn-glycerol 3-phosphate. Second, the mitochondrial outer membrane enzyme glycerol-3-phosphate acyltransferase esterifies an acyl-group to the sn-1 position of sn-glycerol 3-phosphate to form 1-acyl-sn-glycerol 3-phosphate (lysophosphatidic acid or LPA). The next three steps are localized to the endoplasmic reticulum membrane. The enzyme 1-acyl-sn-glycerol-3-phosphate acyltransferase converts LPA into phosphatidic acid (1,2-diacyl-sn-glycerol 3-phosphate) by esterifying an acyl-group to the sn-2 position of the glycerol backbone. Next, magnesium-dependent phosphatidate phosphatase catalyzes the conversion of phosphatidic acid into diacylglycerol. Last, the enzyme diacylglycerol O-acyltransferase synthesizes triacylglycerol from diacylglycerol and a fatty acyl-CoA.

Reactions among these elements:
1. Dihydroxyacetone phosphate + NADH => Glycerol 3-phosphate + NAD; catalyst: Glycerol-3-phosphate dehydrogenase [NAD(+)], cytoplasmic (Gpd1)
2. Eicosanoyl-CoA + Glycerol 3-phosphate => Coenzyme A + LysoPA(20:0/0:0); catalyst: Glycerol-3-phosphate acyltransferase (Gpam)
3. LysoPA(20:0/0:0) + Anteisoheptadecanoyl-CoA => Coenzyme A + PA(20:0/a-17:0); catalyst: 1-Acyl-sn-glycerol-3-phosphate acyltransferase (Agpat2)
4. PA(20:0/a-17:0) + Water => DG(20:0/a-17:0/0:0) + Phosphate; catalyst: Phosphatidate phosphatase (Lpin1)
5. DG(20:0/a-17:0/0:0) + Lauroyl-CoA => TG(20:0/a-17:0/12:0) + Coenzyme A; catalyst: Diacylglycerol O-acyltransferase

Proteins:
Glycerol-3-phosphate dehydrogenase [NAD(+)], cytoplasmic (Gpd1, P13707); Glycerol-3-phosphate dehydrogenase [NAD(+)], cytoplasmic (Gpd1, Q5DTS5); Glycerol-3-phosphate acyltransferase; 1-acyl-sn-glycerol-3-phosphate acyltransferase

Genes in the diagram:
Gpam, Agpat1, Lpin1, Dgat1

Metabolites:
Anteisoheptadecanoyl-CoA; Coenzyme A; DG(20:0/a-17:0/0:0); Dihydroxyacetone phosphate; Eicosanoyl-CoA; Glycerol 3-phosphate; Hydrogen Ion; Lauroyl-CoA; LysoPA(20:0/0:0); NAD; NADH; PA(20:0/a-17:0); Phosphate; TG(20:0/a-17:0/12:0); Water

References:
PMID 3027100, PMID 3755721, PMID 3015943, PMID 1721057, PMID 16682971, PMID 16141072, PMID 9299423, PMID 14656967, PMID 15367102, PMID 11792863, PMID 11138012, PMID 9789033